Toluene degradation in Pseudomonas stutzeri (strain A1501)
Subsystem of Path2Models BMID000000141999, a genome-scale metabolic model of Pseudomonas stutzeri (strain A1501). It holds 9 reactions and 11 genes.
The model assigns no subsystems; reactions are grouped by the KEGG pathway of their KEGG reaction, so a group may be only a fragment of its pathway. Arrows are two-way because the pipeline did not curate directions.

reaction | equation | compartment | EC | gene rule | PMID
MNXR59822_i: 4-Methylmuconolactone lyase (decyclizing) | H(+) + 3-methyl-cis,cis-muconate ⇌ 4-carboxylatomethyl-4-methylbut-2-en-1,4-olide(1-) | intracellular | 5.5.1.1, 5.5.1.7 | PST_1672 | -
MNXR59821_i: 4-Methylcatechol:oxygen 1,2-oxidoreductase(decyclizing) | 2 H(+) + 3-methyl-cis,cis-muconate ⇌ dioxygen + 4-methylcatechol | intracellular | 1.13.11.1 | PST_1674 | -
MNXR15357_i: Toluene,NADPH:oxogen oxidoreductase (3-hydroxylating) | H2O + 3-phenylphenol + NADP(+) ⇌ H(+) + dioxygen + NADPH + toluene | intracellular | 1.14.13.- | PST_1946 or PST_2806 | -
MNXR58015_i: dienelactone hydrolase | H2O + 3-Chloro-2-methyldienelactone ⇌ H(+) + 3-chloro-2-methyl-maleylacetate | intracellular | 3.1.1.45 | PST_2945 | -
MNXR10797_i: dienelactone hydrolase | H2O + 2-chloro-5-methyl-dienelactone ⇌ H(+) + 2-chloro-5-methyl-maleylacetate | intracellular | 3.1.1.-, 3.1.1.45 | PST_2945 | -
MNXR61069_i: muconate cycloisomerase | H(+) + 3-methyl-cis,cis-muconate ⇌ 4-carboxylatomethyl-3-methylbut-2-en-1,4-olide(1-) | intracellular | 5.5.1.1 | PST_1672 | -
MNXR18705_i: 3-methyl-5-oxo-2,5-dihydrofuran-2-acetate delta3-delat2-isomerase | 4-carboxylatomethyl-3-methylbut-2-en-1,4-olide(1-) ⇌ 4-methyl-3-oxoadipate-enol-lactone | intracellular | 5.3.3.-, 5.3.3.4, 5.5.1.- | MetaCyc_GJER_1672_MONOMER | -
MNXR18706_i: R09226 | H2O + 4-methyl-3-oxoadipate-enol-lactone ⇌ H(+) + 4-methyl-3-oxoadipate | intracellular | 3.1.1.-, 3.1.1.24 | MetaCyc_GJER_1258_MONOMER | -
MNXR16220_i: R05599 | H2O + (E)-2-benzylidenesuccinyl-CoA(5-) ⇌ 2-carboxymethyl-3-hydroxyphenylpropionyl-CoA | intracellular | 4.2.1.- | MetaCyc_GJER_99_MONOMER or MetaCyc_GJER_608_MONOMER or MetaCyc_GJER_1213_MONOMER or MetaCyc_GJER_1924_MONOMER | -